Transport in Corynebacterium diphtheriae
Subsystem of 1717.498 (emmamglass/PATHGENN), a genome-scale metabolic model of Corynebacterium diphtheriae. It holds 35 reactions.
The model file names no subsystems; reactions are grouped by the subsystem or pathway that their identifiers have in BiGG, VMH, KEGG or MetaCyc, so a group may be only a fragment of its pathway.

1. tryptophan uptake (rxn05222_c)
   L-Tryptophan [extracellular] -> L-Tryptophan [cytosol]

2. - (rxn32502_c)
   L-Glutamate [extracellular] + L-Proline [extracellular] -> L-Glutamate [cytosol] + L-Proline [cytosol]

3. L-leucine transport via diffusion (extracellular to periplasm) (rxn08786_c)
   L-Leucine [extracellular] -> L-Leucine [cytosol]

4. Potassium uptake (rxn05206_c), EC 1.A.1.-.-
   K+ [extracellular] -> K+ [cytosol]

5. L-tyrosine transport via diffusion (extracellular to periplasm) (rxn09339_c)
   L-Tyrosine [extracellular] -> L-Tyrosine [cytosol]

6. L-Leucine Transport In Via Sodium Symport (rxn05240_c)
   Na+ [extracellular] + L-Leucine [extracellular] -> Na+ [cytosol] + L-Leucine [cytosol]

7. Trans-Rxnbwi-115362.Ce.Maizeexp.Val_Val (rxn05245_c)
   L-Valine [extracellular] -> L-Valine [cytosol]

8. L-cysteine transport via diffusion (extracellular to periplasm) (rxn08284_c)
   L-Cysteine [extracellular] -> L-Cysteine [cytosol]

9. L-histidine transport via diffusion (extracellular to periplasm) (rxn08721_c)
   L-Histidine [extracellular] -> L-Histidine [cytosol]

10. Pantothenate transport via diffusion (extracellular to periplasm) (rxn09166_c)
   PAN [extracellular] -> PAN [cytosol]

11. L-isoleucine transport via diffusion (extracellular to periplasm) (rxn08747_c)
   L-Isoleucine [extracellular] -> L-Isoleucine [cytosol]

12. magnesium transport in/out via permease (no H+) (rxn05616_c), EC 1.A.35.-.-
   Mg [extracellular] -> Mg [cytosol]

13. Nicotinamide Transport (rxn10867_c)
   Nicotinamide [extracellular] -> Nicotinamide [cytosol]

14. Vitamin B6 Transport (Plasma Membrane) (rxn13097_c)
   Pyridoxol [extracellular] -> Pyridoxol [cytosol]

15. TRANS-RXN0-240.cp (rxn29122_c)
   BIOT [extracellular] -> BIOT [cytosol]

16. Folate Transport (Plasma Membrane) (rxn29888_c)
   Folate [extracellular] -> Folate [cytosol]

17. Riboflavin permease (rxn05224_c)
   Riboflavin [extracellular] -> Riboflavin [cytosol]

18. phosphate transport via diffusion (extracellular to periplasm) (rxn09121_c)
   Phosphate [extracellular] -> Phosphate [cytosol]

19. Trans-Rxnbwi-115362.Ce.Maizeexp.Met_Met (rxn10976_c)
   L-Methionine [extracellular] -> L-Methionine [cytosol]

20. Trans-Rxnavi-26433.Ce.Brachyexp.2-Deoxyribose_2-Deoxyribose (rxn29369_c)
   Thyminose [extracellular] -> Thyminose [cytosol]

21. cobalt (Co+2) transport via diffusion (extracellular to periplasm) (rxn08241_c)
   Co2+ [extracellular] -> Co2+ [cytosol]

22. manganese transport in via permease (no H+) (rxn08947_c)
   Mn2+ [extracellular] -> Mn2+ [cytosol]

23. L-lysine transport via diffusion (extracellular to periplasm) (rxn08856_c)
   L-Lysine [extracellular] -> L-Lysine [cytosol]

24. calcium (Ca+2) transport via diffusion (extracellular to periplasm) (rxn08186_c)
   Ca2+ [extracellular] -> Ca2+ [cytosol]

25. uracil transport via diffusion (extracellular to periplasm) (rxn09366_c)
   Uracil [extracellular] -> Uracil [cytosol]

26. chloride (Cl-1) transport via diffusion (extracellular to periplasm) (rxn08234_c)
   Cl- [extracellular] -> Cl- [cytosol]

27. Hypoxanthine transport via diffusion (extracellular to periplasm) (rxn08737_c)
   HYXN [extracellular] -> HYXN [cytosol]

28. Trans-Rxnbwi-115362.Ce.Maizeexp.Gly_Gly (rxn05218_c)
   Glycine [extracellular] -> Glycine [cytosol]

29. aspartate-glutamate peroxisomal shuttle (rxn09865_c)
   L-Glutamate [extracellular] + L-Aspartate [extracellular] -> L-Glutamate [cytosol] + L-Aspartate [cytosol]

30. L-threonine transport via diffusion (extracellular to periplasm) (rxn09307_c)
   L-Threonine [extracellular] -> L-Threonine [cytosol]

31. glucose transport via diffusion (extracellular to periplasm) (rxn08617_c)
   D-Glucose [extracellular] -> D-Glucose [cytosol]

32. Trans-Rxnbwi-115362.Ce.Maizeexp.Asn_Asn (rxn05220_c)
   L-Asparagine [extracellular] -> L-Asparagine [cytosol]

33. sodium independent glutamine/arginine exchange (rxn27379_c)
   L-Arginine [extracellular] + L-Glutamine [extracellular] -> L-Arginine [cytosol] + L-Glutamine [cytosol]

34. L-phenylalanine transport via diffusion (extracellular to periplasm) (rxn09118_c)
   L-Phenylalanine [extracellular] -> L-Phenylalanine [cytosol]

35. L-serine transport via diffusion (extracellular to periplasm) (rxn09248_c)
   L-Serine [extracellular] -> L-Serine [cytosol]